CoA synthesis in Helicobacter pylori Hp P 4
Subsystem of AGORA2 Helicobacter pylori Hp P 4, a genome-scale metabolic model of Helicobacter pylori Hp P 4, version 2.01. It holds 11 reactions and 10 genes.
Reactions are grouped by the subsystem they have in other AGORA2 strains.

1. acyl-carrier protein synthase (ACPS1), EC 2.7.8.7
   apoprotein + Coenzyme A => acyl carrier protein + proton + adenosine 3,5-bismonophosphate(4-)  (cytoplasm)
   Genes: AYS44_RS05640

2. 3-methyl-2-oxobutanoate hydroxymethyltransferase (MOHMT), EC 2.1.2.11
   3-methyl-2-oxobutanoate + Water + 5,10-Methylenetetrahydrofolate => 2-Dehydropantoate + 5,6,7,8-Tetrahydrofolate  (cytoplasm)
   Genes: 992075.3.592.peg

3. 2 dehydropantoate 2 reductase (DPRr), EC 1.1.1.169
   2-Dehydropantoate + proton + Nicotinamide adenine dinucleotide phosphate - reduced <=> Nicotinamide adenine dinucleotide phosphate + (R)-Pantoate  (cytoplasm)
   Genes: AYS44_RS02605 or WP_001207548.1

4. pantothenate synthase (PANTS), EC 6.3.2.1
   beta-alanine + ATP + (R)-Pantoate => AMP + proton + (R)-Pantothenate + Diphosphate  (cytoplasm)
   Genes: 992075.3.201.peg

5. Pantothenate Kinase (PNTK), EC 2.7.1.33
   ATP + (R)-Pantothenate => D-4-Phosphopantothenate + ADP + proton  (cytoplasm)
   Genes: 992075.3.1213_9.peg

6. Phosphopantothenate-Cysteine Ligase (PPNCL3), EC 6.3.2.-, 6.3.2.5
   D-4-Phosphopantothenate + ATP + L-cysteine => N-((R)-4-Phosphopantothenoyl)-L-cysteine + AMP + proton + Diphosphate  (cytoplasm)
   Genes: AYS44_RS05810

7. Phosphopantothenoylcysteine Decarboxylase (PPCDC), EC 4.1.1.36
   N-((R)-4-Phosphopantothenoyl)-L-cysteine + proton => Carbon dioxide + Pantetheine 4-phosphate  (cytoplasm)
   Genes: 992075.3.1196.peg

8. Phosphopantetheine Adenylyltransferase (Ec 2.7.7.3) (PTPAT)
   ATP + proton + Pantetheine 4-phosphate => Dephospho-CoA + Diphosphate  (cytoplasm)
   Genes: 992075.3.37_15.peg

9. Dephospho Coenzyme A Kinase (DPCOAK), EC 2.7.1.24
   ATP + Dephospho-CoA => ADP + Coenzyme A + proton  (cytoplasm)
   Genes: 992075.3.1186_12.peg

10. ATP:Pantothenate 4-Phosphotransferase (r0578), EC 2.7.1.33
   ATP + pantetheine <=> ADP + proton + Pantetheine 4-phosphate  (cytoplasm)
   Genes: 992075.3.1213_9.peg

11. (R)-4-Phosphopantothenate:L-Cysteine Ligase Ec:6.3.2.5 (r0671)
   D-4-Phosphopantothenate + CTP + L-cysteine => N-((R)-4-Phosphopantothenoyl)-L-cysteine + CMP + proton + Diphosphate  (cytoplasm)
   Genes: 992075.3.1196.peg